One subsystem of MegaModel for ASV00007 from 2 GCFs (ModelSEED/ProjectNotebooks), a genome-scale metabolic model of Akkermansia muciniphila ATCC BAA-835: 4 reactions and 5 genes.
The model file names no subsystems; reactions are grouped by the subsystem or pathway that their identifiers have in BiGG, VMH, KEGG or MetaCyc, so a group may be only a fragment of its pathway.

- D-Fructose 1-phosphate ⇌ Dihydroxyacetone phosphate + D-Glyceraldehyde in the cytosol. D-Fructose 1-Phosphate D-Glyceraldehyde-3-Phosphate-Lyase (EC 4.1.2.13), encoded by 349741.23.peg.847.
- GDP-4-dehydro-6-deoxy-alpha-D-mannose(2-) + H+ + NADPH → GDP-L-fucose(2-) + NADP+ in the cytosol. GDP-L-Fucose Synthase (EC 1.1.1.271), encoded by 349741.23.peg.1472.
- mannotriose (beta-1,4) + H2O ⇌ D-Galactose + Melibiose in the cytosol. Alpha-galactosidase (EC 3.2.1.22), encoded by 349741.23.peg.1011 or 349741.23.peg.1401.
- D-glucitol + NAD+ → D-Fructose + H+ + NADH in the cytosol. D-Sorbitol Dehydrogenase (D-Fructose Producing) (EC 1.1.1.14, 1.1.1.15), encoded by 349741.23.peg.2519.

Subsystem: Fructose and mannose metabolism